Reactions with no subsystem in Gardnerella vaginalis
Subsystem of 2702.523 (emmamglass/bacterialvaginosis_interactions), a genome-scale metabolic model of Gardnerella vaginalis. It holds 88 reactions and 49 genes.
Gene identifiers with a prefix, such as azt:TSH58p_03810, appear to be sequence matches in KEGG and can belong to other species.

1. ATP:adenylylsulfate 3'-phosphotransferase (rxn03372_c), EC 2.7.1.25
   Adenylylselenate + ATP <=> 3'-Phosphoadenylylselenate + ADP + H+  (cytosol)
   Genes: azt:TSH58p_03810 or rpe:RPE_1761 or abq:ABAZ39_06030 or pmob:HG718_01310 or gak:X907_0578

2. dTDPglucose 4-epimerase (rxn32605_c), EC 5.1.3.2
   dTDPglucose <=> dTDP-galactose  (cytosol)
   Genes: con:TQ29_09885 or gvg:HMPREF0421_21174

3. Pled (rxn26310_c), EC 2.7.7.65
   2 GTP <=> cdiGMP + 2 PPi + 2 H+  (cytosol)
   Genes: pcay:FRD00_28285 or mbu:Mbur_1899 or gba:J421_2715 or bsed:DN745_08300 or bmx:BMS_2753 or cap:CLDAP_13880

4. Atp:L-Selenomethione S-Adenosyltransferase (rxn03264_c), EC 2.5.1.6
   Selenomethionine + H2O + ATP <=> Se-Adenosylselenomethionine + Phosphate + PPi + H+  (cytosol)
   Genes: gvh:HMPREF9231_0802

5. CTP:tRNA cytidylyltransferase (rxn16221_c), EC 2.7.7.72
   tRNA with a 3' cytidine + CTP <=> tRNA with a 3' CC + PPi + H+  (cytosol)
   Genes: chu:CHU_2535

6. ATP:tRNA adenylyltransferase (rxn16223_c), EC 2.7.7.72
   tRNA with a 3' CC + ATP <=> tRNA with a 3' CCA end + PPi + H+  (cytosol)
   Genes: chu:CHU_2535

7. Alpha-Amylase, Amy3, Putative / 1,4-Alpha-D-Glucan Glucanohydrolase, Putative (rxn31228_c), EC 3.2.1.1
   Starch <=> Dextrin  (cytosol)
   Genes: gvh:HMPREF9231_1307 or gvg:HMPREF0421_20579

8. Cyanoglycoside glucohydrolase (rxn32425_c), EC 3.2.1.21
   Cyanoglycoside + H2O <=> Cyanohydrin + D-Glucose  (cytosol)
   Genes: noa:BKM31_32915 or now:GBF35_11770

9. B-Galactosidase (rxn29965_c), EC 3.2.1.108, 3.2.1.23
   D-Glucose + Galactose => LACT + H2O  (cytosol)
   Genes: lrs:PX52LOC_03356 or gvh:HMPREF9231_1385 or gvg:HMPREF0421_21247 or tit:Thit_0052 or alus:STSP2_02529

10. Monocarboxylic acid amide amidohydrolase (rxn06522_c), EC 3.5.1.4
   Monocarboxylic acid amide + H2O <=> NH3 + Carboxylic acid  (cytosol)
   Genes: lagg:B0E33_10030 or vei:Veis_0353

11. N-Acetylmuramoyl-Ala amidohydrolase (rxn02875_c), EC 3.5.1.28
   N-Acetylmuramoyl-Ala + H2O <=> N-Acetyl-D-muramoate + L-Alanine  (cytosol)
   Genes: aft:BBF96_05200 or lagl:BEN83_03485 or aur:HMPREF9243_1865 or cth:Cthe_0605

12. aminopeptidase (met-ala) (rxn30247_c)
   L-met-L-ala + H2O <=> L-Alanine + L-Methionine  (cytosol)

13. aminopeptidase (ala-his) (rxn30239_c)
   L-ala-L-his + H2O <=> L-Histidine + L-Alanine  (cytosol)

14. aminopeptidase (ala-gln) (rxn30241_c)
   L-ala-L-gln + H2O <=> L-Alanine + L-Glutamine  (cytosol)

15. aminopeptidase (ala-leu) (rxn30240_c)
   L-ala-L-leu + H2O <=> L-Alanine + L-Leucine  (cytosol)

16. Protein biosynthesis (protein_rxn)
   0.5 L-Alanine + 0.25 L-Arginine + 0.5 L-Asparagine + 0.5 L-Aspartate + 0.05 L-Cysteine + 0.25 L-Glutamine + 0.5 L-Glutamate + 0.5 Glycine + 0.05 L-Histidine + 0.5 L-Isoleucine + 0.5 L-Leucine + 0.5 L-Lysine + 0.25 L-Methionine + 0.5 L-Phenylalanine + 0.25 L-Proline + 0.5 L-Serine + 0.5 L-Threonine + 0.05 L-Tryptophan + 0.25 L-Tyrosine + 0.5 L-Valine + H2O + 20 ATP => Protein biosynthesis + 20 ADP + 20 Phosphate  (cytosol)

17. Biomass Reaction (biomass_GmPos)
   0.4 Protein biosynthesis + 0.15 RNA transcription + 0.05 DNA replication + 0.05 Lipid + 0.2 Cell Wall polymer + 0.2 Cofactor Pool + 20 H2O + 20 ATP => Biomass + 20 ADP + 20 Phosphate  (cytosol)

18. para-aminobenzoate synthetase component II (rxn11258_c)
   L-Glutamine + Chorismate => ABEE + Pyruvate + L-Glutamate + H+  (cytosol)

19. (S)-2-Acetolactate pyruvate-lyase (carboxylating) (rxn34626_c), EC 2.2.1.6
   2-Hydroxyethyl-ThPP + Pyruvate <=> (2S)-2-hydroxy-2-methyl-3-oxobutanoate + TPP  (cytosol)
   Genes: gvg:HMPREF0421_20896

20. (S)-2-Aceto-2-hydroxybutanoate pyruvate-lyase (carboxylating) (rxn31792_c), EC 2.2.1.6
   2-Oxobutyrate + 2-Hydroxyethyl-ThPP <=> 2-Aceto-2-hydroxybutanoate + TPP  (cytosol)
   Genes: gvg:HMPREF0421_20896

21. 2-Acetolactate pyruvate-lyase (carboxylating) (rxn33391_c), EC 2.2.1.6
   Pyruvate + 2-Hydroxyethyl-ThPP <=> TPP + ALCTT  (cytosol)
   Genes: gvg:HMPREF0421_20896

22. Pyruvate Oxidase (2) (rxn10878_c)
   H2O + 1.5 O2 + Phosphate + Pyruvate + H+ <=> CO2 + 2 H2O2 + Acetylphosphate  (cytosol)

23. Cofactor Pool (cofactor_rxn)
   0.005 BIOT + 0.005 PAN + 0.005 Pyridoxol + 0.005 Folate + 0.005 Nicotinamide + 0.005 ABEE + 0.005 Riboflavin + 0.005 Thiamin + 0.005 Co2+ + 0.005 Mn2+ + 0.005 Mg + 0.005 Na+ + 0.005 Ca2+ + 0.005 Fe2+ + 0.005 K+ + 0.005 Cl- + 0.005 Acetyl-CoA + 0.0005 CoA + 0.0005 FAD + 0.005 NAD + 0.005 NADH + 0.005 NADP + 0.005 NADPH + 0.005 ATP + 0.005 ADP + 0.5 Phosphate + 0.005 PPi + 0.005 GTP + 0.005 GDP => Cofactor Pool  (cytosol)

24. biotin carboxylase (rxn34708_c), EC 6.3.4.14
   ATP + H2CO3 + Holo-[carboxylase] <=> Carboxybiotin-carboxyl-carrier protein + ADP + Phosphate + H+  (cytosol)
   Genes: gvg:HMPREF0421_21230

25. Glycodeoxycholate amidohydrolase (rxn03094_c), EC 3.5.1.24
   Glycodeoxycholate + H2O <=> Deoxycholate + Glycine  (cytosol)
   Genes: metg:HT051_02635

26. Taurodeoxycholate amidohydrolase (rxn03095_c), EC 3.5.1.24
   Taurodeoxycholate + H2O <=> Taurine + Deoxycholate  (cytosol)
   Genes: metg:HT051_02635

27. O3-Acetyl-L-serine acetate-lyase (adding hydrogen sulfide) (rxn33241_c), EC 2.5.1.47, 2.5.1.49
   H2S2O3 + O-Acetyl-L-serine + trdrd <=> Sulfite + Acetate + H+ + L-Cysteine + trdox  (cytosol)
   Genes: pfla:Pflav_073950 or gvg:HMPREF0421_21031

28. Citrate Oxaloacetate-Lyase (Forming Acetate From The Pro-S Carboxymethyl Group Of Citrate) (rxn00265_c), EC 4.1.3.6
   Citrate <=> Acetate + Oxaloacetate  (cytosol)

29. Hydrogen Sulfide Nadp Oxidoreductase (rxn31408_c)
   3 H2O + NADP + H2S <=> NADPH + 5 H+ + Sulfite  (cytosol)

30. biotin synthase (ala-L producing) (rxn10089_c)
   L-Cysteine + Dethiobiotin => L-Alanine + 2 H+ + BIOT  (cytosol)

31. 2-dehydro-L-idonate:NADP+ 5-oxidoreductase (rxn15833_c), EC 1.1.1.274
   2-Dehydro-D-galactonate + NADP <=> 2,5-diketo-D-gluconate + NADPH + H+  (cytosol)
   Genes: gvg:HMPREF0421_20375

32. Se-Adenosylselenohomocysteine hydrolase (rxn03378_c), EC 3.3.1.1
   Se-Adenosylselenohomocysteine + H2O <=> Selenohomocysteine + Adenosine  (cytosol)
   Genes: gvg:HMPREF0421_20382

33. Fructokinase (rxn33497_c), EC 2.7.1.1, 2.7.1.4
   ATP + D-Fructose <=> ADP + H+ + D-fructose-6-phosphate  (cytosol)
   Genes: gvh:HMPREF9231_0350

34. Os03g0599800 protein (rxn21936_c), EC 5.4.99.30
   UDP-L-arabinofuranose <=> UDP-L-arabinose  (cytosol)
   Genes: lacy:A4V08_23345 or gvg:HMPREF0421_20414

35. R05617_c (rxn31476_c)
   14 Farnesylfarnesylgeraniol + 37 1-4-Dihydroxy-2-naphthoate <=> 27 CO2 + 14 PPi + 135 H+ + 47 2dmmq7  (cytosol)
   Genes: gvh:HMPREF9231_0993

36. Udp Glucose Nad 6 Oxidoreductase (rxn31394_c)
   H2O + NAD + UDP-glucose => UDPglucuronate + NADH + 4 H+  (cytosol)
   Genes: sst:SSUST3_0748

37. tRNA-guanine:queuine tRNA-ribosyltransferase (rxn06485_c), EC 2.4.2.29
   Base Q + tRNA guanine <=> tRNA queuine + Guanine  (cytosol)
   Genes: gvh:HMPREF9231_0066

38. ATP:N-acetyl-D-glucosamine 1-phosphotransferase (rxn15882_c), EC 2.7.1.162
   ATP + N-Acetyl-beta-D-glucosamine <=> 2-acetamido-2-deoxy-1-O-phosphonato-alpha-D-glucopyranose + ADP + H+  (cytosol)
   Genes: mro:MROS_1678

39. Udp-Glucose:1,2-Diacyl-3-O-(Alpha-D-Glucopyranosyl)-Sn-Glycerol (1->2) Glucosyltransferase (rxn06869_c), EC 2.4.1.208
   1,2-Diacyl-3-O-(alpha-D-glucopyranosyl)-sn-glycerol + UDP-glucose <=> Glcalpha1->2Glcalpha1->3acyl2Gro + UDP  (cytosol)
   Genes: fma:FMG_0874

40. Hydrogen selenide:NADP+ oxidoreductase (rxn06418_c), EC 1.8.1.2
   3 H2O + 3 NADPH + Selenide <=> 3 NADP + 10 H+ + Selenite  (cytosol)

41. Hydrogen-sulfide:ferredoxin oxidoreductase (rxn11987_c), EC 1.8.7.1
   3 H2O + Selenide + 6 Oxidizedferredoxin <=> 7 H+ + Selenite + 6 Reducedferredoxin  (cytosol)

42. fatty-acid--CoA ligase (n-C24:0), peroxisomal (rxn09446_c)
   tetracosanoate + ATP + CoA => Lignoceroyl-CoA + PPi + AMP + H+  (cytosol)

43. fatty acid oxidation (tetradecansoyl-CoA), peroxisomal (rxn09463_c)
   3 H2O + 3 NAD + 3 O2 + 3 CoA + Lignoceroyl-CoA <=> 3 NADH + 3 Acetyl-CoA + 3 H2O2 + 3 H+ + strcoa  (cytosol)

44. Fatty acid oxidation (double bond on odd num. carbon), peroxisomal (rxn09471_c)
   6 H2O + 6 NAD + 5 O2 + 6 CoA + Tetradecenoyl-CoA <=> 6 NADH + 7 Acetyl-CoA + 5 H2O2 + 7 H+  (cytosol)

45. Nicotinate Nucleotide Pyrophosphate Phosphoribosyltransferase Carboxylating (rxn31437_c)
   H+ + 5 PRPP + 3 Quinolinate => 6 PPi + 13 CO + 3 Nicotinate ribonucleotide  (cytosol)

46. acyl carrier protein synthase, mitochondrial (rxn09532_c)
   H2O + CoA => Adenosine 3-5-bisphosphate + 2 H+ + Phosphopantetheine  (cytosol)

47. 3'(2'),5'-BISPHOSPHATE-NUCLEOTIDASE-RXN (rxn32810_c), EC 3.1.3.7
   Adenosine 3-5-bisphosphate + H2O => Phosphate + AMP  (cytosol)
   Genes: gvg:HMPREF0421_20492 or dal:Dalk_2742 or kst:KSMBR1_2007

48. Protoporphyrinogen oxidase (rxn28460_c), EC 1.3.3.4
   3 O2 + 6 H+ + ProtoporphyrinogenIX <=> 6 H2O + Protoporphyrin  (cytosol)

49. protoporphyrinogen oxidase anaerobic (rxn13893_c)
   ProtoporphyrinogenIX <=> 6 H+ + Protoporphyrin  (cytosol)

50. Decaprenyl diphosphate synthase (rxn39069_c)
   7 Isopentenyldiphosphate + Farnesyldiphosphate <=> (E,E,E,E,E,E,E,Z,Z) Decaprenyl diphosphate + 7 PPi + 7 H+  (cytosol)

51. undecaprenyl-diphosphate synthase (rxn30323_c)
   (E,E,E,E,E,E,E,Z,Z) Decaprenyl diphosphate + Isopentenyldiphosphate <=> PPi + H+ + Bactoprenyl diphosphate  (cytosol)

52. Peptidoglycan synthesis (peptidoglycan_rxn)
   Undecaprenyl-diphospho-N-acetylmuramoyl-(N-acetylglucosamine)-L-alanyl-gamma-D-glutamyl-L-lysyl-D-alanyl-D-alanine + Undecaprenyl-diphospho-N-acetylmuramoyl--N-acetylglucosamine-L-ala-D-glu-meso-2-6-diaminopimeloyl-D-ala-D-ala + 4 ATP + H2O => generic peptidoglycan (mass) + Bactoprenyl diphosphate + 0.5 D-Alanine + 4 ADP + 4 Phosphate  (cytosol)

53. tetrapeptide L,D-carboxypeptidase (rxn08007_c)
   L-alanine-D-glutamate-meso-2,6-diaminoheptanedioate-D-alanine + H2O <=> D-Alanine + L-alanine-D-glutamate-meso-2,6-diaminoheptanedioate  (cytosol)

54. UDP-N-acetylmuramate:L-alanyl-gamma-D-glutamyl-meso-diaminopimelate ligase (rxn09358_c)
   L-alanine-D-glutamate-meso-2,6-diaminoheptanedioate + ATP + UDP-MurNAc <=> ADP + Phosphate + H+ + UDP-N-acetylmuramoyl-L-alanyl-D-gamma-glutamyl-meso-2-6-diaminopimelate  (cytosol)

55. Gram positive cell wall biosynthesis (GmPos_cellwall)
   0.05 Teichoic acid + 1.5 generic peptidoglycan (mass) => Cell Wall polymer  (cytosol)

56. CDP-Diacylglycerol pyrophostatase (n-C14:0) (rxn08200_c), EC 3.6.1.26
   CDP-1,2-ditetradecanoylglycerol + H2O <=> CMP + H+ + 1,2-ditetradecanoyl-sn-glycerol 3-phosphate  (cytosol)

57. 1-tetradecanoyl-sn-glycerol 3-phosphate O-acyltransferase (n-C14:0) (rxn08084_c), EC 2.3.1.51
   1-tetradecanoyl-sn-glycerol 3-phosphate + H+ + Myristoyl-ACP <=> 1,2-ditetradecanoyl-sn-glycerol 3-phosphate + ACP  (cytosol)

58. glycerol-3-phosphate acyltransferase (C14:0) (rxn08547_c), EC 2.3.1.15
   Glycerol-3-phosphate + Myristoyl-ACP <=> 1-tetradecanoyl-sn-glycerol 3-phosphate + ACP  (cytosol)

59. diacylglycerol kinase (n-C14:0) (rxn08295_c), EC 2.7.1.107
   ATP + 1,2-Diacyl-sn-glycerol ditetradecanoyl <=> ADP + 1,2-ditetradecanoyl-sn-glycerol 3-phosphate  (cytosol)

60. Phospholipase A1 (phosphatidylglycerol, n-C18:0) (periplasm) (rxn09142_c), EC 3.1.1.32
   Phosphatidylglycerol dioctadecanoyl + H2O <=> 2-Acyl-sn-glycero-3-phosphoglycerol octadecanoyl + H+ + ocdca  (cytosol)

61. Lysophospholipase L2 (2-acylglycerophosphoglycerol, n-C18:0) (rxn08850_c), EC 3.1.1.5
   H2O + 2-Acyl-sn-glycero-3-phosphoglycerol octadecanoyl <=> H+ + ocdca + Glycerophosphoglycerol  (cytosol)

62. myristoyl-UDP-glucosyltransferase (monoglucosyl) (rxn10281_c)
   1,2-Diacyl-sn-glycerol ditetradecanoyl + UDP-glucose <=> UDP + Monoglucosyl-1,2 dimyristoylglycerol  (cytosol)

63. myristoyl-UDP-glucosyltransferase (diglucosyl) (rxn10272_c)
   Monoglucosyl-1,2 dimyristoylglycerol + UDP-glucose <=> Diglucosyl-1,2 dimyristoylglycerol + UDP  (cytosol)

64. Lipid composition (lipid_rxn)
   0.005 Phosphatidylglycerophosphate ditetradecanoyl + 0.005 Phosphatidylglycerophosphate dihexadecanoyl + 0.005 Phosphatidylglycerol dioctadecanoyl + 0.005 Diglucosyl-1,2 dipalmitoylglycerol + 0.005 Diglucosyl-1,2 dimyristoylglycerol + 0.005 Monoglucosyl-1,2 dipalmitoylglycerol + 0.005 Monoglucosyl-1,2 dimyristoylglycerol => Lipid  (cytosol)

65. diacylglycerol kinase (n-C16:0) (rxn34879_c), EC 2.7.1.107
   1,2-Diacyl-sn-glycerol dihexadecanoyl + ATP <=> ADP + 1,2-dihexadecanoyl-sn-glycerol 3-phosphate  (cytosol)

66. Phospholipase A1 (phosphatidate, n-C16:0) (periplasm) (rxn09126_c), EC 3.1.1.32
   1,2-dihexadecanoyl-sn-glycerol 3-phosphate + H2O <=> 2-hexadecanoyl-sn-glycerol 3-phosphate + H+ + Palmitate  (cytosol)

67. Lysophospholipase L2 (2-acylglycerophosphotidate, n-C16:0) (rxn08820_c), EC 3.1.1.5
   H2O + 2-hexadecanoyl-sn-glycerol 3-phosphate <=> 2 H+ + Glycerol-3-phosphate + Palmitate  (cytosol)

68. Phosphatidylglycerol synthase (n-C16:0) (rxn09111_c), EC 2.7.8.5
   CDP-1,2-dihexadecanoylglycerol + Glycerol-3-phosphate <=> Phosphatidylglycerophosphate dihexadecanoyl + CMP  (cytosol)

69. Phosphatidylglycerol synthase (n-C14:0) (rxn09109_c), EC 2.7.8.5
   Glycerol-3-phosphate + CDP-1,2-ditetradecanoylglycerol <=> CMP + Phosphatidylglycerophosphate ditetradecanoyl  (cytosol)

70. CDP-Diacylglycerol pyrophostatase (n-C16:0) (rxn08202_c), EC 3.6.1.26
   CDP-1,2-dihexadecanoylglycerol + H2O <=> CMP + H+ + 1,2-dihexadecanoyl-sn-glycerol 3-phosphate  (cytosol)

71. (E)-Octaprenyl-Diphosphate:Isopentenyl-Diphosphate Octaprenyltranstransferase (rxn05028_c), EC 2.5.1.-, 2.5.1.84, 2.5.1.85
   Isopentenyldiphosphate + Farnesylfarnesylgeraniol => Solanesyl diphosphate + PPi + H+  (cytosol)

72. OPPSYN-RXN (rxn38904_c), EC 2.5.1.-
   Isopentenyldiphosphate + Solanesyl diphosphate => (2E,6E,10E,14E,18E,22E,26E,30E,34E)-3,7,11,15,19,23,27,31,35,39-decamethyltetraconta-2,6,10,14,18,22,26,30,34,38-decaen-1-yl diphosphate + PPi + H+  (cytosol)

73. undecaprenyl-diphosphate synthase (rxn30322_c)
   Isopentenyldiphosphate + (2E,6E,10E,14E,18E,22E,26E,30E,34E)-3,7,11,15,19,23,27,31,35,39-decamethyltetraconta-2,6,10,14,18,22,26,30,34,38-decaen-1-yl diphosphate => PPi + H+ + Bactoprenyl diphosphate  (cytosol)

74. 5',5'''-P-1,P-4-tetraphosphate phosphorylase (rxn12854_c)
   ADP + GTP + H+ <=> H2O + Phosphate + AppppA  (cytosol)

75. UTP:D-fructose-6-phosphate 1-phosphotransferase (rxn15065_c), EC 2.7.1.11
   UTP + 6-O-phosphonato-beta-D-fructofuranose <=> UDP + H+ + 1,6-di-O-phosphonato-beta-D-fructofuranose  (cytosol)

76. DNA replication (dna_rxn)
   dATP + 0.5 dCTP + TTP + 0.5 dGTP + 4 ATP + H2O => DNA replication + 4 ADP + 4 Phosphate + PPi  (cytosol)

77. R08125 (rxn15721_c), EC 3.5.-.-
   H2O + Fructoselysine 6-phosphate <=> L-Lysine + 6-O-phosphonato-alpha-D-glucopyranose  (cytosol)

78. Glucose 6-Phosphate Dehydrogenase (G6P-A) (rxn35355_c), EC 1.1.1.49
   NADP + 6-O-phosphonato-alpha-D-glucopyranose <=> NADPH + H+ + 6-phospho-D-glucono-1-5-lactone  (cytosol)
   Genes: gvg:HMPREF0421_21326

79. RNA transcription (rna_rxn)
   0.5 CTP + 0.5 UTP + 2 ATP + 0.5 GTP + H2O => RNA transcription + 2 ADP + 2 Phosphate + PPi  (cytosol)

80. L-Aspartate:ammonia ligase (ADP-forming) (rxn00339_c), EC 6.3.1.4
   ATP + NH3 + L-Aspartate => L-Asparagine + ADP + Phosphate + H+  (cytosol)

81. palmitoyl-UDP-glucosyltransferase (monoglucosyl) (rxn10280_c)
   UDP-glucose + 1,2-Diacyl-sn-glycerol dihexadecanoyl <=> UDP + Monoglucosyl-1,2 dipalmitoylglycerol  (cytosol)

82. palmitoyl-UDP-glucosyltransferase (diglucosyl) (rxn10271_c)
   Monoglucosyl-1,2 dipalmitoylglycerol + UDP-glucose <=> Diglucosyl-1,2 dipalmitoylglycerol + UDP  (cytosol)

83. aminopeptidase (pro-gly) (rxn08133_c), EC 3.4.11.2
   L-Prolinylglycine + H2O => Glycine + 2 H+ + L-Proline  (cytosol)

84. Sodium Pump (rxn18910_c), EC 3.6.3.9, 7.2.2.l
   H2O [extracellular] + ATP [cytosol] + 2 K+ [extracellular] + 3 Na+ [extracellular] <=> 3 Na+ [cytosol] + ADP [cytosol] + Phosphate [cytosol] + H+ [cytosol] + 2 K+ [cytosol]

85. NAD kinase (dCTP) (rxn10059_c), EC 2.7.1.23
   NAD + dCTP <=> NADP + H+ + dCDP  (cytosol)

86. Teichoic acid biosynthesis (teichoicacid_rxn)
   N-Acetyl-beta-D-mannosaminyl-1,4-N-acetyl-D- glucosaminyldiphosphoundecaprenol + CDPglycerol => CMP + Teichoic acid  (cytosol)

87. rxn41785_c, EC 1.17.1.11
   2 Oxidized-ferredoxins + NAD + 2 Formate <=> 2 Reduced-ferredoxins + NADH + 2 CO2 + H+  (cytosol)

88. rxn41598_c, EC 1.18.6.2
   40 H2O + 40 ATP + N2 + 12 Reduced-ferredoxins <=> 40 ADP + 40 Phosphate + 2 NH3 + 26 H+ + 3 H2 + 12 Oxidized-ferredoxins  (cytosol)